Unassigned in Staphylococcus aureus M0351
Subsystem of AGORA2 Staphylococcus aureus M0351, a genome-scale metabolic model of Staphylococcus aureus M0351, version 2.01. It holds 5 reactions and 4 genes.

- ATP + H+ + Propionate -> Propinol adenylate + Diphosphate in the cytosol. Propanoate:CoA ligase (AMP-forming) irreversible, encoded by UGW_RS12420.
- Propinol adenylate + CoA <-> AMP + H+ + Propanoyl-CoA in the cytosol. Propinol Adenylate:Coa Ligase (AMP-Forming) Ec:6.2.1.17 Ec:6.2.1.1, encoded by UGW_RS12420.
- ATP + D-glycerate -> 3-Phospho-D-glycerate + ADP + H+ in the cytosol. ATP:(R)-Glycerate 3-Phosphotransferase Ec:2.7.1.31, encoded by UGW_RS16055 or UGW_RS07680.
- Isocitrate + NADP+ <-> oxalatosuccinate(3-) + H+ + NADPH in the cytosol. Isocitrate:NADP+ Oxidoreductase (Decarboxylating) Ec:1.1.1.42, encoded by UGW_RS12230.
- oxalatosuccinate(3-) + H+ -> 2-Oxoglutarate + CO2 in the cytosol. Oxalosuccinate:NADP+ Oxidoreductase (Decarboxylating) Ec:1.1.1.42, encoded by UGW_RS12230.

Genes: UGW_RS12230, UGW_RS12420, UGW_RS16055, UGW_RS07680